Cofactor and Prosthetic Group Biosynthesis in Acidipropionibacterium acidipropionici CGMCC 1 2230
Subsystem of EMBL GEMs Acidipropionibacterium acidipropionici CGMCC 1 2230, a genome-scale metabolic model of Acidipropionibacterium acidipropionici CGMCC 1 2230. It holds 115 reactions and 104 genes.
The model file names no subsystems; reactions are grouped by the subsystem or pathway that their identifiers have in BiGG, VMH, KEGG or MetaCyc, so a group may be only a fragment of its pathway.

1. 4-amino-4-deoxychorismate synthase, EC 2.6.1.85
   Chorismate + L-Glutamine => 4-amino-4-deoxychorismate + L-Glutamate  (cytosol)

2. 4-aminobenzoate synthase, EC 4.1.3.38
   4-amino-4-deoxychorismate => 4-Aminobenzoate + H+ + Pyruvate  (cytosol)
   Genes: mltG [WP_015070486_1] or ASQ49_RS07740 [WP_015071535_1]

3. Dihydropteroate synthase, EC 2.5.1.15
   4-Aminobenzoate + 6-hydroxymethyl-dihydropterin pyrophosphate => Dihydropteroate + Diphosphate  (cytosol)
   Genes: folP [WP_015069622_1] or folP [WP_028700927_1]

4. Dihydrofolate synthase, EC 6.3.2.17
   ATP + Dihydropteroate + L-Glutamate => ADP + 7,8-Dihydrofolate + H+ + Phosphate  (cytosol)
   Genes: ASQ49_RS14580 [WP_028701733_1]

5. Dihydrofolate reductase, EC 1.5.1.3
   7,8-Dihydrofolate + H+ + Nicotinamide adenine dinucleotide phosphate - reduced <=> Nicotinamide adenine dinucleotide phosphate + 5,6,7,8-Tetrahydrofolate  (cytosol)
   Genes: ASQ49_RS15760 [WP_015069820_1] or ASQ49_RS10095 [WP_028701830_1]

6. 1-deoxy-D-xylulose 5-phosphate synthase, EC 2.2.1.7
   Glyceraldehyde 3-phosphate + H+ + Pyruvate => CO2 + 1-deoxy-D-xylulose 5-phosphate  (cytosol)
   Genes: dxs [WP_015070352_1]

7. 1-deoxy-D-xylulose reductoisomerase, EC 1.1.1.267
   1-deoxy-D-xylulose 5-phosphate + H+ + Nicotinamide adenine dinucleotide phosphate - reduced => 2-C-methyl-D-erythritol 4-phosphate + Nicotinamide adenine dinucleotide phosphate  (cytosol)
   Genes: dxr [WP_015070911_1]

8. 2-C-methyl-D-erythritol 4-phosphate cytidylyltransferase, EC 2.7.7.60
   2-C-methyl-D-erythritol 4-phosphate + CTP + H+ => 4-(cytidine 5'-diphospho)-2-C-methyl-D-erythritol + Diphosphate  (cytosol)
   Genes: ispD [WP_027588444_1]

9. 4-(cytidine 5'-diphospho)-2-C-methyl-D-erythritol kinase, EC 2.7.1.148
   4-(cytidine 5'-diphospho)-2-C-methyl-D-erythritol + ATP => 2-phospho-4-(cytidine 5'-diphospho)-2-C-methyl-D-erythritol + ADP + H+  (cytosol)
   Genes: WP_051281870.1

10. 2-C-methyl-D-erythritol 2,4-cyclodiphosphate synthase, EC 4.6.1.12
   2-phospho-4-(cytidine 5'-diphospho)-2-C-methyl-D-erythritol => 2-C-methyl-D-erythritol 2,4-cyclodiphosphate + CMP  (cytosol)
   Genes: ispF [WP_015069580_1]

11. 2C-methyl-D-erythritol 2,4 cyclodiphosphate dehydratase
   2-C-methyl-D-erythritol 2,4-cyclodiphosphate + Nicotinamide adenine dinucleotide - reduced => 1-hydroxy-2-methyl-2-(E)-butenyl 4-diphosphate + H2O + Nicotinamide adenine dinucleotide  (cytosol)
   Genes: ASQ49_RS08915 [WP_028701256_1] or ispG [WP_028701905_1]

12. 1-hydroxy-2-methyl-2-(E)-butenyl 4-diphosphate reductase (dmpp), EC 1.17.1.2
   H+ + 1-hydroxy-2-methyl-2-(E)-butenyl 4-diphosphate + Nicotinamide adenine dinucleotide - reduced => Dimethylallyl diphosphate + H2O + Nicotinamide adenine dinucleotide  (cytosol)
   Genes: rpsA [WP_028701722_1] or ASQ49_RS15975 [WP_036937985_1]

13. Dimethylallyltranstransferase, EC 2.5.1.1
   Dimethylallyl diphosphate + Isopentenyl diphosphate => Geranyl diphosphate + Diphosphate  (cytosol)
   Genes: ASQ49_RS08905 [WP_015071296_1] or ASQ49_RS14935 [WP_028701698_1]

14. Geranyltranstransferase, EC 2.5.1.10
   Geranyl diphosphate + Isopentenyl diphosphate => Farnesyl diphosphate + Diphosphate  (cytosol)
   Genes: ASQ49_RS16005 [WP_015069778_1] or ASQ49_RS08905 [WP_015071296_1]

15. Heme O synthase, EC 2.5.1.-
   Farnesyl diphosphate + H2O + Protoheme => Heme O + Diphosphate  (cytosol)

16. Octaprenyl pyrophosphate synthase, EC 2.5.1.90
   Farnesyl diphosphate + 5 Isopentenyl diphosphate => All-trans-Octaprenyl diphosphate + 5 Diphosphate  (cytosol)
   Genes: ASQ49_RS08905 [WP_015071296_1] or ASQ49_RS14935 [WP_028701698_1]

17. 1,4-dihydroxy-2-naphthoate octaprenyltransferase
   1,4-Dihydroxy-2-naphthoate + All-trans-Octaprenyl diphosphate => 2-Demethylmenaquinone 8 + CO2 + H+ + Diphosphate  (cytosol)
   Genes: ASQ49_RS08780 [WP_015071322_1]

18. Isopentenyl-diphosphate D-isomerase, EC 5.3.3.2
   Isopentenyl diphosphate <=> Dimethylallyl diphosphate  (cytosol)
   Genes: fni [WP_036937636_1] or WP_051281712.1

19. 1-hydroxy-2-methyl-2-(E)-butenyl 4-diphosphate reductase (ipdp), EC 1.17.1.2
   H+ + 1-hydroxy-2-methyl-2-(E)-butenyl 4-diphosphate + Nicotinamide adenine dinucleotide - reduced => H2O + Isopentenyl diphosphate + Nicotinamide adenine dinucleotide  (cytosol)
   Genes: rpsA [WP_028701722_1] or ASQ49_RS15975 [WP_036937985_1]

20. Pyridoxine 5'-phosphate synthase
   1-deoxy-D-xylulose 5-phosphate + Nicotinamide adenine dinucleotide + O-Phospho-4-hydroxy-L-threonine => CO2 + H+ + 2 H2O + Nicotinamide adenine dinucleotide - reduced + Pyridoxine 5'-phosphate + Phosphate  (cytosol)

21. Pyridoxine 5'-phosphate oxidase, EC 1.4.3.5
   O2 + Pyridoxine 5'-phosphate => Hydrogen peroxide + Pyridoxal 5'-phosphate  (cytosol)
   Genes: ASQ49_RS09485 [WP_028700953_1]

22. D-alanine transaminase
   D-Alanine + Pyridoxal 5'-phosphate => Pyridoxamine 5'-phosphate + Pyruvate  (cytosol)
   Genes: ASQ49_RS00700 [WP_051281530_1]

23. Hypothetical enyme, EC 3.1.3.74
   H2O + Pyridoxamine 5'-phosphate => Phosphate + Pyridoxamine  (cytosol)
   Genes: ASQ49_RS15475 [WP_028701116_1] or ASQ49_RS08725 [WP_036937629_1]

24. Pyridoxamine kinase, EC 2.7.1.35
   ATP + Pyridoxamine => ADP + H+ + Pyridoxamine 5'-phosphate  (cytosol)
   Genes: WP_081685433.1

25. Pyridoxamine 5'-phosphate oxidase, EC 1.4.3.5
   H2O + O2 + Pyridoxamine 5'-phosphate => Hydrogen peroxide + Ammonium + Pyridoxal 5'-phosphate  (cytosol)
   Genes: ASQ49_RS09485 [WP_028700953_1]

26. Alanine transaminase
   L-Alanine + Pyridoxal 5'-phosphate => Pyridoxamine 5'-phosphate + Pyruvate  (cytosol)
   Genes: ASQ49_RS00700 [WP_051281530_1]

27. Pyridoxal 5-phosphate phosphatase, EC 3.1.3.74
   H2O + Pyridoxal 5'-phosphate => Phosphate + Pyridoxal  (cytosol)
   Genes: ASQ49_RS01690 [WP_015069367_1] or ASQ49_RS13770 [WP_015070206_1] or WP_015071749.1 or ASQ49_RS15475 [WP_028701116_1] or ASQ49_RS08725 [WP_036937629_1] or ASQ49_RS13045 [WP_076692548_1] or WP_081685433.1

28. Pyridoxal kinase, EC 2.7.1.35
   ATP + Pyridoxal => ADP + H+ + Pyridoxal 5'-phosphate  (cytosol)
   Genes: WP_081685433.1

29. Pyridoxine 5-phosphate phosphatase, EC 3.1.3.74
   H2O + Pyridoxine 5'-phosphate => Phosphate + Pyridoxine  (cytosol)
   Genes: WP_015071749.1 or ASQ49_RS15475 [WP_028701116_1] or ASQ49_RS08725 [WP_036937629_1] or WP_081685433.1

30. Pyridoxine kinase, EC 2.7.1.35
   ATP + Pyridoxine => ADP + H+ + Pyridoxine 5'-phosphate  (cytosol)
   Genes: WP_081685433.1

31. Thiazole phosphate synthesis
   ATP + L-Cysteine + 1-deoxy-D-xylulose 5-phosphate + L-Tyrosine => 4-Methyl-5-(2-phosphoethyl)-thiazole + L-Alanine + AMP + CO2 + H+ + H2O + Diphosphate + 4-Hydroxy-benzyl alcohol  (cytosol)
   Genes: ASQ49_RS04130 [WP_015068956_1]

32. Thiamine-phosphate diphosphorylase, EC 2.5.1.3
   2-Methyl-4-amino-5-hydroxymethylpyrimidine diphosphate + 4-Methyl-5-(2-phosphoethyl)-thiazole + H+ => Diphosphate + Thiamin monophosphate  (cytosol)
   Genes: ASQ49_RS14940 [WP_015069980_1] or ASQ49_RS03670 [WP_028700808_1] or thiD [WP_051281753_1]

33. Thiamine-phosphate kinase, EC 2.7.4.16
   ATP + Thiamin monophosphate => ADP + Thiamine diphosphate  (cytosol)
   Genes: ASQ49_RS11670 [WP_028700538_1]

34. 2-oxoglutarate decarboxylase, EC 4.1.1.71
   2-Oxoglutarate + H+ + Thiamine diphosphate => CO2 + Succinate semialdehyde-thiamin diphosphate anion  (cytosol)
   Genes: menD [WP_076692537_1]

35. 2-succinyl-6-hydroxy-2,4-cyclohexadiene 1-carboxylate synthase
   Isochorismate + Succinate semialdehyde-thiamin diphosphate anion => 2-Succinyl-6-hydroxy-2,4-cyclohexadiene-1-carboxylate + Pyruvate + Thiamine diphosphate  (cytosol)
   Genes: menD [WP_076692537_1]

36. O-succinylbenzoate-CoA synthase, EC 4.2.1.113
   2-Succinyl-6-hydroxy-2,4-cyclohexadiene-1-carboxylate => H2O + O-Succinylbenzoate  (cytosol)
   Genes: menC [WP_028700825_1] or ASQ49_RS14280 [WP_051282109_1]

37. O-succinylbenzoate-CoA ligase, EC 6.2.1.26
   ATP + Coenzyme A + O-Succinylbenzoate => AMP + Diphosphate + O-Succinylbenzoyl-CoA  (cytosol)
   Genes: WP_028701765.1

38. Naphthoate synthase, EC 4.1.3.36
   O-Succinylbenzoyl-CoA => Coenzyme A + 1,4-Dihydroxy-2-naphthoate  (cytosol)
   Genes: WP_015070116.1

39. Glutamyl-tRNA synthetase, EC 6.1.1.24
   ATP + L-Glutamate + TRNA (Glu) => AMP + L-Glutamyl-tRNA(Glu) + Diphosphate  (cytosol)
   Genes: gluQRS [WP_076692558_1] or WP_076692565.1

40. Glutamyl-tRNA reductase, EC 1.2.1.70
   L-Glutamyl-tRNA(Glu) + H+ + Nicotinamide adenine dinucleotide phosphate - reduced => L-Glutamate 1-semialdehyde + Nicotinamide adenine dinucleotide phosphate + TRNA (Glu)  (cytosol)
   Genes: ASQ49_RS08020 [WP_081583488_1]

41. Glutamate-1-semialdehyde aminotransferase, EC 5.4.3.8
   L-Glutamate 1-semialdehyde <=> 5-Amino-4-oxopentanoate  (cytosol)
   Genes: hemL [WP_028700751_1]

42. Porphobilinogen synthase, EC 4.2.1.24
   2 5-Amino-4-oxopentanoate => H+ + 2 H2O + Porphobilinogen  (cytosol)
   Genes: WP_015071484.1

43. Hydroxymethylbilane synthase, EC 4.3.1.8
   H2O + 4 Porphobilinogen => Hydroxymethylbilane + 4 Ammonium  (cytosol)
   Genes: hemC [WP_051143567_1]

44. Uroporphyrinogen-III synthase, EC 4.2.1.75
   Hydroxymethylbilane => H2O + Uroporphyrinogen III  (cytosol)
   Genes: cobA [WP_027588404_1] or ASQ49_RS08095 [WP_028700739_1]

45. Uroporphyrinogen methyltransferase, EC 2.1.1.107
   2 S-Adenosyl-L-methionine + Uroporphyrinogen III => 2 S-Adenosyl-L-homocysteine + Dihydrosirohydrochlorin + H+  (cytosol)
   Genes: cobA [WP_027588404_1]

46. Sirohydrochlorin dehydrogenase (NAD), EC 1.3.1.76
   Dihydrosirohydrochlorin + Nicotinamide adenine dinucleotide => H+ + Nicotinamide adenine dinucleotide - reduced + Sirohydrochlorin  (cytosol)
   Genes: cobA [WP_027588404_1]

47. Sirohydrochlorin ferrochelatase, EC 4.99.1.4
   Fe2+ + Sirohydrochlorin => 3 H+ + Siroheme  (cytosol)
   Genes: cobA [WP_027588404_1]

48. SHCHD3
   Dihydrosirohydrochlorin + Nicotinamide adenine dinucleotide => H+ + Nicotinamide adenine dinucleotide - reduced + Sirohydrochlorin 2  (cytosol)
   Genes: cobA [WP_027588404_1]

49. Uroporphyrinogen decarboxylase (uroporphyrinogen III), EC 4.1.1.37
   4 H+ + Uroporphyrinogen III => 4 CO2 + Coproporphyrinogen III  (cytosol)
   Genes: hemE [WP_028700747_1]

50. Coproporphyrinogen oxidase (O2 required), EC 1.3.3.3
   Coproporphyrinogen III + 2 H+ + O2 => 2 CO2 + 2 H2O + Protoporphyrinogen IX  (cytosol)
   Genes: hemW [WP_051282113_1]

51. Protoporphyrinogen oxidase (aerobic), EC 1.3.3.4
   1.5 O2 + Protoporphyrinogen IX => 3 H2O + Protoporphyrin  (cytosol)
   Genes: ASQ49_RS08010 [WP_028700748_1] or prmC [WP_051281663_1] or WP_081685373.1

52. Ferrochelatase, EC 4.99.1.1
   Fe2+ + Protoporphyrin => 2 H+ + Protoheme  (cytosol)
   Genes: hemQ [WP_036936775_1]

53. O-Phospho-4-hydroxy-L-threonine:2-oxoglutarate aminotransferase, EC 2.6.1.52
   L-Glutamate + 2-Oxo-3-hydroxy-4-phosphobutanoate <=> 2-Oxoglutarate + O-Phospho-4-hydroxy-L-threonine  (cytosol)
   Genes: serC [WP_027588390_1]

54. S-adenosylmethione:2-demthylmenaquinole methyltransferase (menaquinone 8), EC 2.1.1.163
   2-Demethylmenaquinol 8 + S-Adenosyl-L-methionine => S-Adenosyl-L-homocysteine + H+ + Menaquinol 8  (cytosol)
   Genes: ASQ49_RS00260 [WP_027588387_1]

55. 4-amino-2-methyl-5-phosphomethylpyrimidine synthetase
   5-amino-1-(5-phospho-D-ribosyl)imidazole + H2O => 4-Amino-2-methyl-5-phosphomethylpyrimidine + 2 Formate + 4 H+  (cytosol)
   Genes: thiC [WP_028700406_1]

56. Phosphomethylpyrimidine kinase, EC 2.7.4.7
   4-Amino-2-methyl-5-phosphomethylpyrimidine + ATP => 2-Methyl-4-amino-5-hydroxymethylpyrimidine diphosphate + ADP  (cytosol)
   Genes: ASQ49_RS09880 [WP_015071098_1] or thiD [WP_051281753_1]

57. 2-Methyl-4-amino-5-hydroxymethylpyrimidine diphosphatase
   2-Methyl-4-amino-5-hydroxymethylpyrimidine diphosphate + H2O => 4-Amino-2-methyl-5-phosphomethylpyrimidine + H+ + Phosphate  (cytosol)
   Genes: ASQ49_RS13770 [WP_015070206_1] or ASQ49_RS13045 [WP_076692548_1]

58. 4-amino-2-methyl-5-phosphomethylpyrimidine synthetase
   5-amino-1-(5-phospho-D-ribosyl)imidazole + H2O + Nicotinamide adenine dinucleotide => 4-Amino-2-methyl-5-phosphomethylpyrimidine + 2 Formate + 3 H+ + Nicotinamide adenine dinucleotide - reduced  (cytosol)
   Genes: thiC [WP_028700406_1]

59. L-aspartate oxidase, EC 1.5.99
   L-Aspartate + Fumarate => H+ + Iminoaspartate + Succinate  (cytosol)
   Genes: nadB [WP_015070544_1]

60. Quinolinate synthase, EC 2.5.1.72
   Dihydroxyacetone phosphate + Iminoaspartate => 2 H2O + Phosphate + Quinolinate  (cytosol)
   Genes: nadA [WP_015070545_1]

61. Nicotinate-nucleotide diphosphorylase (carboxylating), EC 2.4.2.19
   2 H+ + 5-Phospho-alpha-D-ribose 1-diphosphate + Quinolinate => CO2 + Nicotinate D-ribonucleotide + Diphosphate  (cytosol)
   Genes: WP_097959178.1

62. Biotin synthase, EC 2.8.1.6
   Dethiobiotin + 2 Sulfur <=> Biotin + Hydrogen sulfide  (cytosol)
   Genes: bioB [WP_015069762_1]

63. Cobinamide adenyltransferase, EC 2.5.1.17
   ATP + Cobinamide + H+ <=> Adenosyl cobinamide + Inorganic triphosphate  (cytosol)
   Genes: cobO [WP_015069641_1]

64. Cob(I)alamin adenosyltransferase, EC 2.5.1.17
   ATP + Cob(I)alamin + H+ <=> Adenosylcobalamin + Inorganic triphosphate  (cytosol)
   Genes: cobO [WP_015069641_1]

65. Cobinamide adenyltransferase
   ATP + Cobinamide + H2O => Adenosyl cobinamide + Phosphate + Diphosphate  (cytosol)

66. Cob(I)alamin adenosyltransferase, EC 2.5.1.17
   ATP + Cob(I)alamin + H2O => Adenosylcobalamin + Phosphate + Diphosphate  (cytosol)

67. 3,4-Dihydroxy-2-butanone-4-phosphate synthase, EC 4.1.99.12
   D-Ribulose 5-phosphate => 3,4-dihydroxy-2-butanone 4-phosphate + Formate + H+  (cytosol)

68. Riboflavin synthase, EC 2.5.1.78
   4-(1-D-Ribitylamino)-5-aminouracil + 3,4-dihydroxy-2-butanone 4-phosphate => 6,7-Dimethyl-8-(1-D-ribityl)lumazine + 2 H2O + Phosphate  (cytosol)
   Genes: ASQ49_RS09690 [WP_015071139_1] and ribH [WP_028701031_1]

69. Riboflavin synthase, EC 2.5.1.9
   2 6,7-Dimethyl-8-(1-D-ribityl)lumazine => 4-(1-D-Ribitylamino)-5-aminouracil + Riboflavin  (cytosol)
   Genes: ASQ49_RS09690 [WP_015071139_1] and ribH [WP_028701031_1]

70. Riboflavin kinase, EC 2.7.1.26
   ATP + Riboflavin => ADP + FMN + H+  (cytosol)
   Genes: ASQ49_RS12800 [WP_028700988_1] or ASQ49_RS11040 [WP_097959125_1]

71. FMN adenylyltransferase, EC 2.7.7.2
   ATP + FMN + H+ => Flavin adenine dinucleotide oxidized + Diphosphate  (cytosol)
   Genes: ASQ49_RS11040 [WP_097959125_1]

72. FMN reductase, EC 1.5.1.42
   FMN + H+ + Nicotinamide adenine dinucleotide - reduced => Reduced FMN + Nicotinamide adenine dinucleotide  (cytosol)
   Genes: ASQ49_RS06060 [WP_015071880_1] or ASQ49_RS07720 [WP_028700916_1] or WP_097959166.1

73. FMN reductase, EC 1.5.1.39
   FMN + H+ + Nicotinamide adenine dinucleotide phosphate - reduced => Reduced FMN + Nicotinamide adenine dinucleotide phosphate  (cytosol)
   Genes: ASQ49_RS07720 [WP_028700916_1] or WP_097959166.1

74. Erythrose 4-phosphate dehydrogenase, EC 1.2.1.72
   D-Erythrose 4-phosphate + H2O + Nicotinamide adenine dinucleotide <=> 4-Phospho-D-erythronate + 2 H+ + Nicotinamide adenine dinucleotide - reduced  (cytosol)
   Genes: gap [WP_015070047_1]

75. Erythronate 4-phosphate (4per) dehydrogenase, EC 1.1.1.290
   4-Phospho-D-erythronate + Nicotinamide adenine dinucleotide <=> H+ + Nicotinamide adenine dinucleotide - reduced + 2-Oxo-3-hydroxy-4-phosphobutanoate  (cytosol)

76. Glutathione oxidoreductase, EC 1.8.1.7
   Oxidized glutathione + H+ + Nicotinamide adenine dinucleotide phosphate - reduced <=> 2 Reduced glutathione + Nicotinamide adenine dinucleotide phosphate  (cytosol)
   Genes: ASQ49_RS08170 [WP_015071448_1] or ASQ49_RS03160 [WP_028701541_1]

77. GTP cyclohydrolase I, EC 3.5.4.16
   GTP + H2O => 2-Amino-4-hydroxy-6-(erythro-1,2,3-trihydroxypropyl)dihydropteridine triphosphate + Formate + H+  (cytosol)
   Genes: WP_015071512.1

78. Dihydroneopterin triphosphate pyrophosphatase, EC 3.6.1.67
   2-Amino-4-hydroxy-6-(erythro-1,2,3-trihydroxypropyl)dihydropteridine triphosphate + H2O => Dihydroneopterin monophosphate + H+ + Diphosphate  (cytosol)
   Genes: ASQ49_RS04630 [WP_028701288_1] or ASQ49_RS14145 [WP_028701782_1] or WP_071162042.1 or WP_076692619.1

79. Dihydroneopterin monophosphate dephosphorylase, EC 3.6.1.-
   Dihydroneopterin monophosphate + H2O => Dihydroneopterin + Phosphate  (cytosol)
   Genes: ASQ49_RS04630 [WP_028701288_1] or WP_028701538.1 or ASQ49_RS14145 [WP_028701782_1] or WP_071162042.1

80. Dihydroneopterin aldolase reversible, EC 4.1.2.25
   Dihydroneopterin <=> 6-hydroxymethyl dihydropterin + Glycolaldehyde  (cytosol)
   Genes: folB [WP_015071510_1]

81. 6-hydroxymethyl-dihydropterin pyrophosphokinase, EC 2.7.6.3
   6-hydroxymethyl dihydropterin + ATP => 6-hydroxymethyl-dihydropterin pyrophosphate + AMP + H+  (cytosol)
   Genes: folK [WP_015071509_1]

82. GTP cyclohydrolase II (25drapp), EC 3.5.4.25
   GTP + 3 H2O => 2,5-Diamino-6-(ribosylamino)-4-(3H)-pyrimidinone 5'-phosphate + Formate + 2 H+ + Diphosphate  (cytosol)

83. Diaminohydroxyphosphoribosylaminopryrimidine deaminase (25drapp), EC 3.5.4.26
   2,5-Diamino-6-(ribosylamino)-4-(3H)-pyrimidinone 5'-phosphate + H+ + H2O => 5-Amino-6-(5'-phosphoribosylamino)uracil + Ammonium  (cytosol)
   Genes: WP_051281838.1

84. 5-amino-6-(5-phosphoribosylamino)uracil reductase, EC 1.1.1.193
   5-Amino-6-(5'-phosphoribosylamino)uracil + H+ + Nicotinamide adenine dinucleotide phosphate - reduced => 5-Amino-6-(5'-phosphoribitylamino)uracil + Nicotinamide adenine dinucleotide phosphate  (cytosol)

85. Pyrimidine phosphatase, EC 3.1.3.-
   5-Amino-6-(5'-phosphoribitylamino)uracil + H2O => 4-(1-D-Ribitylamino)-5-aminouracil + Phosphate  (cytosol)

86. GTP diphosphokinase, EC 2.7.6.5
   ATP + GTP => AMP + Guanosine 3'-diphosphate 5'-triphosphate + H+  (cytosol)
   Genes: ASQ49_RS12585 [WP_028701014_1]

87. Guanosine 3'-diphosphate 5'-triphosphate 3'-diphosphatase, EC 3.1.7.2
   Guanosine 3'-diphosphate 5'-triphosphate + H2O => GTP + Diphosphate  (cytosol)

88. Hydroxymethylpyrimidine kinase (ATP), EC 2.7.1.49
   4-Amino-5-hydroxymethyl-2-methylpyrimidine + ATP => 4-Amino-2-methyl-5-phosphomethylpyrimidine + ADP + H+  (cytosol)
   Genes: ASQ49_RS09880 [WP_015071098_1] or thiD [WP_051281753_1] or WP_081685433.1

89. Isochorismate synthase, EC 5.4.4.2
   Chorismate <=> Isochorismate  (cytosol)
   Genes: ASQ49_RS14270 [WP_051282131_1]

90. Lipoyl(octanoyl) transferase
   H+ + Octanoyl-ACP (n-C8:0ACP) => Acyl carrier protein + Octanoate (protein bound)  (cytosol)
   Genes: WP_051282130.1

91. Lipoate synthase
   [4Fe-4S] iron-sulfur cluster + 2 S-Adenosyl-L-methionine + H+ + Nicotinamide adenine dinucleotide + Octanoate (protein bound) => [2Fe-2S] iron-sulfur cluster + 2 5'-Deoxyadenosine + 2 Fe2+ + Lipoate (protein bound) + 2 L-Methionine + Nicotinamide adenine dinucleotide - reduced  (cytosol)
   Genes: lipA [WP_015069940_1]

92. Biotin synthase
   [2Fe-2S] iron-sulfur cluster + S-Adenosyl-L-methionine + Dethiobiotin => [2Fe-1S] desulfurated iron-sulfur cluster + Biotin + 5'-Deoxyadenosine + H+ + L-Methionine  (cytosol)

93. ISC [2Fe-2S] regeneration
   [2Fe-1S] desulfurated iron-sulfur cluster + IscS with bound sulfur + IscU scaffold protein => 4 H+ + IscS sulfur acceptor protein + IscU with bound [2Fe-2S] cluster  (cytosol)
   Genes: sufU [WP_015070929_1] and ASQ49_RS12340 [WP_028700600_1]

94. ISC Cysteine desulfuration
   L-Cysteine + IscS sulfur acceptor protein => L-Alanine + IscS with bound sulfur  (cytosol)
   Genes: ASQ49_RS12340 [WP_028700600_1]

95. ISC [2Fe-2S] Synthesis II
   Flavin adenine dinucleotide reduced + 2 Fe2+ + 2 IscS with bound sulfur + IscU with bound [2Fe-2S] cluster => Flavin adenine dinucleotide oxidized + 6 H+ + 2 IscS sulfur acceptor protein + IscU with two bound [2Fe-2S] clusters  (cytosol)
   Genes: sufU [WP_015070929_1] and ASQ49_RS12340 [WP_028700600_1]

96. ISC [4Fe-4S] Reduction
   Flavin adenine dinucleotide reduced + 2 H+ + IscU with two bound [2Fe-2S] clusters => Flavin adenine dinucleotide oxidized + IscU with bound [4Fe-4S] cluster  (cytosol)
   Genes: sufU [WP_015070929_1] or (sufU [WP_015070929_1] and ASQ49_RS12340 [WP_028700600_1])

97. ISC [4Fe-4S] Transfer
   4 H+ + IscU with bound [4Fe-4S] cluster => [4Fe-4S] iron-sulfur cluster + IscU scaffold protein  (cytosol)
   Genes: sufU [WP_015070929_1] and ASQ49_RS12340 [WP_028700600_1]

98. ISC [2Fe-2S] Transfer
   4 H+ + IscU with bound [2Fe-2S] cluster => [2Fe-2S] iron-sulfur cluster + IscU scaffold protein  (cytosol)
   Genes: sufU [WP_015070929_1] and ASQ49_RS12340 [WP_028700600_1]

99. 5'-deoxyadenosine nuclosidase
   5'-Deoxyadenosine + H2O => 5'-deoxyribose + Adenine  (cytosol)
   Genes: WP_036938490.1

100. 3-methyl-2-oxobutanoate hydroxymethyltransferase, EC 2.1.2.11
   3-Methyl-2-oxobutanoate + H2O + 5,10-Methylenetetrahydrofolate => 2-Dehydropantoate + 5,6,7,8-Tetrahydrofolate  (cytosol)

101. 2-dehydropantoate 2-reductase, EC 1.1.1.169
   2-Dehydropantoate + H+ + Nicotinamide adenine dinucleotide phosphate - reduced => Nicotinamide adenine dinucleotide phosphate + (R)-Pantoate  (cytosol)
   Genes: ASQ49_RS13710 [WP_015070218_1] or ilvC [WP_015070756_1] or ASQ49_RS07905 [WP_028700765_1] or ASQ49_RS04415 [WP_028701316_1]

102. Pantothenate synthase, EC 6.3.2.1
   Beta-Alanine + ATP + (R)-Pantoate => AMP + H+ + (R)-Pantothenate + Diphosphate  (cytosol)
   Genes: cmk [WP_015070456_1]

103. Pantothenate kinase, EC 2.7.1.33
   ATP + (R)-Pantothenate => D-4'-Phosphopantothenate + ADP + H+  (cytosol)
   Genes: coaA [WP_015071185_1]

104. Phosphopantothenate-cysteine ligase, EC 6.3.2.5
   D-4'-Phosphopantothenate + CTP + L-Cysteine => N-((R)-4-Phosphopantothenoyl)-L-cysteine + CMP + H+ + Diphosphate  (cytosol)
   Genes: coaBC [WP_028700999_1]

105. Phosphopantothenoylcysteine decarboxylase, EC 4.1.1.36
   N-((R)-4-Phosphopantothenoyl)-L-cysteine + H+ => CO2 + Pantetheine 4'-phosphate  (cytosol)
   Genes: coaBC [WP_028700999_1]

106. Pantetheine-phosphate adenylyltransferase, EC 2.7.7.3
   ATP + H+ + Pantetheine 4'-phosphate => Dephospho-CoA + Diphosphate  (cytosol)
   Genes: coaD [WP_015070843_1]

107. Dephospho-CoA kinase, EC 2.7.1.24
   ATP + Dephospho-CoA => ADP + Coenzyme A + H+  (cytosol)
   Genes: WP_028701723.1

108. NAD diphosphatase, EC 3.6.1.9
   H2O + Nicotinamide adenine dinucleotide => AMP + 2 H+ + NMN  (cytosol)
   Genes: WP_028701098.1

109. Nicotinamide-nucleotide amidase, EC 3.5.1.42
   H2O + NMN => Ammonium + Nicotinate D-ribonucleotide  (cytosol)

110. NMN nucleosidase, EC 3.2.2.14
   H2O + NMN => H+ + Nicotinamide + Alpha-D-Ribose 5-phosphate  (cytosol)

111. Nicotinamidase, EC 3.5.1.19
   H2O + Nicotinamide => Nicotinate + Ammonium  (cytosol)
   Genes: ASQ49_RS15700 [WP_028701149_1]

112. NAD kinase, EC 2.7.1.23
   ATP + Nicotinamide adenine dinucleotide => ADP + H+ + Nicotinamide adenine dinucleotide phosphate  (cytosol)
   Genes: ASQ49_RS11470 [WP_036937823_1]

113. NAD synthase (nh3), EC 6.3.1.5
   ATP + Deamino-NAD+ + Ammonium => AMP + H+ + Nicotinamide adenine dinucleotide + Diphosphate  (cytosol)
   Genes: nadE [WP_015070647_1]

114. Octanoate non-lipoylated apo domain ligase
   ATP + H+ + Octanoate (n-C8:0) => AMP + Octanoate (protein bound) + Diphosphate  (cytosol)
   Genes: ASQ49_RS04560 [WP_028701297_1]

115. Ribosylnicotinamide kinase, EC 2.7.1.22
   ATP + N Ribosylnicotinamide C11H15N2O5 => ADP + H+ + NMN  (cytosol)
   Genes: ASQ49_RS07415 [WP_051143574_1]

Genes: ASQ49_RS13770, ASQ49_RS13045, WP_036938490.1, mltG, ASQ49_RS07740, ASQ49_RS00700, ASQ49_RS00260, thiC, nadB, bioB, cobO, WP_051281870.1, hemW, ASQ49_RS15760, ASQ49_RS10095, ASQ49_RS14580, ASQ49_RS08780, folB, WP_051281838.1, folP, ASQ49_RS08905, ASQ49_RS14935, rpsA, ASQ49_RS15975, ASQ49_RS04630, WP_028701538.1, ASQ49_RS14145, WP_071162042.1, WP_076692619.1, WP_028701723.1, ASQ49_RS13710, ilvC, ASQ49_RS07905, ASQ49_RS04415, dxr, dxs, gap, hemQ, ASQ49_RS11040, ASQ49_RS06060, ASQ49_RS07720, WP_097959166.1, hemL, ASQ49_RS08020, gluQRS, WP_076692565.1, ASQ49_RS16005, ASQ49_RS08170, ASQ49_RS03160, WP_015071512.1, ASQ49_RS12585, hemC, ASQ49_RS09880, thiD, WP_081685433.1, folK, ASQ49_RS15475, ASQ49_RS08725, sufU, ASQ49_RS12340, ASQ49_RS14270, fni, WP_051281712.1, WP_051282130.1, lipA, ASQ49_RS08915, ispG, ispF, ispD, WP_028701098.1, ASQ49_RS11470, nadE, ASQ49_RS15700, WP_097959178.1, WP_015070116.1, ASQ49_RS04560, serC, menD, cmk, ASQ49_RS09485, WP_015071749.1, coaA, WP_015071484.1, coaBC, ASQ49_RS08010, prmC, WP_081685373.1, coaD, ASQ49_RS01690, nadA, ASQ49_RS12800, ASQ49_RS09690, ribH, ASQ49_RS07415, cobA, WP_028701765.1, menC, ASQ49_RS14280, ASQ49_RS04130, ASQ49_RS11670, ASQ49_RS14940, ASQ49_RS03670, ASQ49_RS08095, hemE